One subsystem of AGORA2 Staphylococcus aureus M0663, a genome-scale metabolic model of Staphylococcus aureus M0663, version 2.01: 24 reactions and 25 genes.

1. 5-deoxyadenosine nuclosidase
   5-Deoxyadenosine + H2O → 5-deoxyribose + Adenine  (cytosol)

2. acetylornithine transaminase, EC 2.6.1.11
   N(2)-acetyl-L-ornithine + 2-Oxoglutarate ⇌ 2-acetamido-5-oxopentanoate + L-glutamate  (cytosol)
   Genes: 1213723.3.123_7.peg

3. ornithine transacetylase, EC 2.3.1.35
   N(2)-acetyl-L-ornithine + L-glutamate ⇌ N-acetyl-L-glutamate(2-) + Ornithine  (cytosol)
   Genes: 1213723.3.1974_17.peg

4. acetylglutamate kinase, EC 2.7.2.8
   N-acetyl-L-glutamate(2-) + ATP → N-acetyl-L-gamma-glutamyl phosphate(3-) + ADP  (cytosol)
   Genes: 1213723.3.122_19_1.peg

5. ornithine transaminase, EC 2.6.1.13
   2-Oxoglutarate + Ornithine → L-Glutamate 5-semialdehyde + L-glutamate  (cytosol)
   Genes: B459_RS04645

6. Adenosylmethionine Decarboxylase, EC 4.1.1.50
   S-Adenosyl-L-methionine + H+ → S-Adenosylmethioninamine + CO2  (cytosol)

7. allophanate hydrolase, EC 3.5.1.54
   Allophanate + H2O + 3 H+ → 2 CO2 + 2 Ammonium  (cytosol)
   Genes: (B459_RS15615 or B459_RS11035) and (B459_RS11040 or B459_RS15610)

8. amidase, EC 3.5.1.4
   4-Guanidinobutanamide + H2O → 4-Guanidinobutanoate + Ammonium  (cytosol)
   Genes: B459_RS06230

9. amidase, EC 3.5.1.4
   H2O + 2-Phenylacetamide → Ammonium + phenylacetate  (cytosol)
   Genes: B459_RS06230

10. amidase, EC 3.5.1.4
   Acetamide + H2O → Acetate + Ammonium  (cytosol)
   Genes: B459_RS06230

11. amidase, EC 3.5.1.4
   Acrylamide + H2O → acrylate + Ammonium  (cytosol)
   Genes: B459_RS06230

12. Arginine deiminase, EC 3.5.3.6
   L-arginine + H2O → L-citrulline + Ammonium  (cytosol)
   Genes: B459_RS08960

13. arginine decarboxylase, EC 4.1.1.19
   L-arginine + H+ → agmatinium(2+) + CO2  (cytosol)
   Genes: B459_RS09805

14. agmatinase, EC 3.5.3.11
   agmatinium(2+) + H2O → Putrescine + Urea  (cytosol)

15. urease, EC 3.5.1.5
   H2O + 2 H+ + Urea → CO2 + 2 Ammonium  (cytosol)
   Genes: (B459_RS07265 and B459_RS07260 and B459_RS07255) or (B459_RS07285 and B459_RS07270 and B459_RS07280 and B459_RS07275)

16. Carbamate kinase, EC 2.7.2.2
   ATP + CO2 + Ammonium ⇌ ADP + Carbamoyl phosphate + 2 H+  (cytosol)
   Genes: B459_RS08945 or B459_RS13170

17. L-Erythro-4-Hydroxyglutamate:2-Oxoglutarate Aminotransferase, EC 2.6.1.1
   2-Oxoglutarate + erythro-4-hydroxy-L-glutamate(1-) → 4-hydroxy-2-oxoglutarate(2-) + L-glutamate  (cytosol)
   Genes: B459_RS17420

18. methylthioadenosine nucleosidase, EC 3.2.2.16
   5-Methylthioadenosine + H2O → 5-Methylthio-D-ribose + Adenine  (cytosol)
   Genes: B459_RS15560 and B459_RS15560

19. Nitric Oxide Synthase (Intermediate Forming), EC 1.14.13.39
   L-arginine + H+ + NADPH + O2 → H2O + NADP+ + N-(omega)-Hydroxyarginine  (cytosol)
   Genes: B459_RS17245

20. N-(omega)-Hydroxyarginine,NADPH:oxygen oxidoreductase (nitric-oxide-forming), EC 1.14.13.165
   NADPH + 2 N-(omega)-Hydroxyarginine + 2 O2 → 2 L-citrulline + 2 H2O + H+ + NADP+ + 2 Nitric oxide  (cytosol)
   Genes: B459_RS17245

21. L-ProlineNADP+ 5-oxidoreductase, EC 1.5.1.2
   NADP+ + L-proline ⇌ 1-Pyrroline-5-carboxylate + 2 H+ + NADPH  (cytosol)
   Genes: B459_RS15095

22. L-ProlineNAD+ 5-Oxidoreductase, EC 1.5.1.2, 1.5.99.8
   NAD+ + L-proline → 1-Pyrroline-5-carboxylate + 2 H+ + NADH  (cytosol)
   Genes: B459_RS15095

23. Proline Dehydrogenase, EC 1.5.-.-, 1.5.99.8
   FAD + L-proline → 1-Pyrroline-5-carboxylate + FADH2 + H+  (cytosol)
   Genes: B459_RS16330

24. Proline dehydrogenase (trans-4-Hydroxy-L-proline), EC 1.5.99.8
   trans-4-hydroxy-L-proline + FAD ⇌ L-1-Pyrroline-3-hydroxy-5-carboxylate + FADH2 + H+  (cytosol)
   Genes: B459_RS16330

Subsystem: Arginine and proline metabolism